One subsystem of Path2Models BMID000000141998, a genome-scale metabolic model of Drosophila melanogaster: 25 reactions and 2 genes.
The model assigns no subsystems; reactions are grouped by the KEGG pathway of their KEGG reaction, so a group may be only a fragment of its pathway. Arrows are two-way because the pipeline did not curate directions.

reaction | equation | compartment | EC | gene rule | PMID
6-Deoxoteasterone:brassinosteroid C3-oxidoreductase | 2 H(+) + 3-dehydro-6-deoxoteasterone <-> 6-deoxoteasterone | intracellular | 1.14.-.- | - | -
6-Deoxocathasterone:brassinosteroid C23alpha-hydroxylase | H2O + 6-deoxoteasterone <-> 2 H(+) + dioxygen + 6-deoxocathasterone | intracellular | 1.14.-.- | - | -
R07472 | 2 H(+) + (5alpha,22S,24R)-22-hydroxyergostan-3-one <-> 6-deoxocathasterone | intracellular | - | - | -
Campesterol,NADPH:brassinosteroid C22alpha-hydroxylase | H2O + NADP(+) + 6-deoxocathasterone <-> H(+) + campestanol + dioxygen + NADPH | intracellular | 1.14.13.- | - | -
R07467 | H2O + (6α)-hydroxycampestanol + an oxidized electron acceptor <-> AH2 + campestanol + dioxygen | intracellular | 1.14.-.- | - | -
6-Deoxo-cathasterone:brassinosteroid C23alpha-hydroxylase | H2O + teasterone + an oxidized electron acceptor <-> AH2 + dioxygen + cathasterone | intracellular | 1.14.-.- | - | -
R07470 | H2O + castasterone + an oxidized electron acceptor <-> AH2 + typhasterol + dioxygen | intracellular | 1.14.-.- | - | -
R07469 | 2 H(+) + 3-dehydroteasterone <-> typhasterol | intracellular | - | - | -
6-Deoxotyphasterol:brassinosteroid C6-oxidase | H2O + typhasterol <-> 6-deoxotyphasterol + dioxygen | intracellular | 1.14.-.- | - | -
R07474 | H2O + 6-deoxocastasterone <-> 2 H(+) + 6-deoxotyphasterol + dioxygen | intracellular | - | - | -
R07473 | 2 H(+) + 3-dehydro-6-deoxoteasterone <-> 6-deoxotyphasterol | intracellular | - | - | -
Campest-4-en-3-one,NADPH:brassinosteroid C22alpha-hydroxylase | H2O + (22α)-hydroxy-campest-4-en-3-one + NADP(+) <-> H(+) + campest-4-en-3-one + dioxygen + NADPH | intracellular | 1.14.13.- | - | -
3-beta-hydroxysteroid dehydrogenase | H(+) + NADH(2-) + campest-4-en-3-one <-> campest-4-en-3beta-ol + NAD(+) | intracellular | 1.1.1.-, 1.1.1.145 | MetaCyc_FBGN0036698_MONOMER | -
Delta5-3-ketosteroid isomerase | campest-4-en-3beta-ol <-> campesterol | intracellular | 5.3.3.1 | - | -
Campesterol,NADPH:brassinosteroid C22alpha-hydroxylase | H2O + (22α)-hydroxy-campesterol + NADP(+) <-> H(+) + campesterol + dioxygen + NADPH | intracellular | 1.14.13.- | - | -
6-Deoxocastasterone:brassinosteroid C6-oxidase | H2O + 6α-hydroxy-castasterone <-> 2 H(+) + dioxygen + 6-deoxocastasterone | intracellular | 1.14.-.- | - | -
5alpha-Campestan-3-one,NADPH:brassinosteroid C22alpha-hydroxylase | H(+) + (5α)-campestan-3-one + dioxygen + NADPH <-> (5alpha,22S,24R)-22-hydroxyergostan-3-one + H2O + NADP(+) | intracellular | 1.14.13.- | - | -
22alpha-Hydroxy-campest-4-en-3-one,NADPH:steroid 5alpha-reductase | H(+) + (22α)-hydroxy-campest-4-en-3-one + NADPH <-> (5alpha,22S,24R)-22-hydroxyergostan-3-one + NADP(+) | intracellular | 1.3.1.-, 1.3.99.- | MetaCyc_FBGN0032014_MONOMER | -
6-Oxocampestanol,NADPH:brassinosteroid C22alpha-hydroxylase | H2O + NADP(+) + cathasterone <-> H(+) + dioxygen + 6-oxocampestanol + NADPH | intracellular | 1.14.13.- | - | -
R07468 | 2 H(+) + 6-oxocampestanol <-> (6α)-hydroxycampestanol | intracellular | - | - | -
Campest-4-en-3-one,NADPH:steroid 5alpha-reductase | H(+) + campest-4-en-3-one + NADPH <-> (5α)-campestan-3-one + NADP(+) | intracellular | 1.3.1.-, 1.3.99.- | MetaCyc_FBGN0032014_MONOMER | -
R07466 | 2 H(+) + (5α)-campestan-3-one <-> campestanol | intracellular | - | - | -
22alpha-Hydroxy-campesterol:3-oxosteroid Delta5-Delta4-isomerase,NAD+ 3-oxidoreductase | 2 H(+) + (22α)-hydroxy-campest-4-en-3-one <-> (22α)-hydroxy-campesterol | intracellular | - | - | -
Teasterone:brassinosteroid C3-oxidoreductase | 2 H(+) + 3-dehydroteasterone <-> teasterone | intracellular | 1.14.-.- | - | -
R07451 | 2 H(+) + castasterone <-> 6α-hydroxy-castasterone | intracellular | 1.14.-.- | - | -

Subsystem: Brassinosteroid biosynthesis